AGORA2 Escherichia coli BCE008 MS 13: N-glycan degradation
Organism: Escherichia coli BCE008 MS 13
7 reactions and 6 genes.

reaction | equation | compartment | EC | gene rule | PMID
CMP-N-acetylneuraminate:alpha-N-acetylneuraminyl-2,3-beta-D-galactoside alpha-2,8-N-acetylneuraminyltransferase | CMP-N-acetyl-beta-neuraminate(2-) + alpha-N-acetylneuraminosyl-(2->3)-beta-D-galactosyl-(1->4)-beta-D-glucosylceramide(1-) ⇌ CMP + GD3 + H+ | cytosol | - | ECBCE008MS13_RS20945 | -
CMP-N-acetylneuraminate:alpha-N-acetylneuraminyl-2,3-beta-D-galactoside alpha-2,8-N-acetylneuraminyltransferase | alpha-N-Acetylneuraminyl-2,3-beta-D-galactosyl-R + CMP-N-acetyl-beta-neuraminate(2-) ⇌ alpha-N-Acetylneuraminyl-2,8-alpha-N-acetylneuraminyl-2,3-beta-D- galactosyl-R + CMP + H+ | cytosol | - | ECBCE008MS13_RS20945 | -
Acylneuraminyl hydrolase | N-acetylneuraminate + GT1b ⇌ GQ1 + H2O | cytosol | - | WP_001410513.1 | -
Acylneuraminyl hydrolase | N-acetylneuraminate + D-galactosyl-N-acylsphingosine + H+ ⇌ N-Acetylneuraminyl-Galactosylceramide + H2O | cytosol | - | WP_001410513.1 | -
beta-L-galactose-1-phosphate phosphohydrolase | D-galactopyranose 1-phosphate + H2O ⇌ L-Galactose + phosphate | cytosol | - | WP_001301338.1 | -
D-Galactosyl-N-acetyl-D-galactosaminyl-(N-acetylneuraminyl)-D- galactosyl-D-glucosylceramide galactohydrolase | ganglioside GM1 + H2O ⇌ N-Acetyl-D-galactosaminyl-1,4-beta-N-acetylneuraminyl-2,3-alpha-D- galactosyl-1,4-beta-D-glucosylceramide + D-Galactose | cytosol | - | ECBCE008MS13_RS21290 | -
UDP-alpha-D-galactose:D-galactosyl-(1->4)-beta-D-glucosyl-R 3-beta-galactosyltransferase | D-Galactosyl-1,4-beta-D-glucosyl-R + UDP-D-galactose(2-) ⇌ D-Galactosyl-1,3-beta-D-galactosyl-1,4-beta-D-glucosyl-R + H+ + UDP | cytosol | - | ECBCE008MS13_RS21810 or WP_000139667.1 | -

Genes: ECBCE008MS13_RS20945, WP_001410513.1, WP_001301338.1, ECBCE008MS13_RS21290, ECBCE008MS13_RS21810, WP_000139667.1